One subsystem of yeast_1 (YeastsModels), a genome-scale metabolic model of Saccharomyces cerevisiae: 310 reactions (part 1 of 2).

reaction | equation | compartment | EC | gene rule | PMID
2-methylbutyl transport (extracellular) | 2-methylbutyl acetate [cytoplasm] <=> 2-methylbutyl acetate [extracellular] | several | - | - | 10653746
2-Methylbutanal transport (extracellular) | 2-methylbutyraldehyde [cytoplasm] <=> 2-methylbutyraldehyde [extracellular] | several | - | - | -
2-methyl-1-butanol transport (extracellular) | 2-methyl-1-butanol [cytoplasm] <=> 2-methyl-1-butanol [extracellular] | several | - | - | -
2-methylpropanal transport (extracellular) | 2-methylpropanal [cytoplasm] <=> 2-methylpropanal [extracellular] | several | - | - | -
2-phenylethanol transport | 2-phenylethanol [extracellular] <=> 2-phenylethanol [cytoplasm] | several | - | - | -
2-Isopropylmalate transport, diffusion | 3-Carboxy-3-hydroxy-4-methylpentanoate [cytoplasm] <=> 3-Carboxy-3-hydroxy-4-methylpentanoate [extracellular] | several | - | - | -
3-methylbutanal transport (extracellular) | 3-Methylbutanal [cytoplasm] <=> 3-Methylbutanal [extracellular] | several | - | - | -
3mop trasport | (S)-3-Methyl-2-oxopentanoate [extracellular] <=> (S)-3-Methyl-2-oxopentanoate [cytoplasm] | several | - | - | -
4-Aminobenzoate mitochondrial transport via diffusion | 4-Aminobenzoate [cytoplasm] <=> 4-Aminobenzoate [extracellular] | several | - | - | -
5-Aminolevulinate transport in via proton symport | 5-Amino-4-oxopentanoate [extracellular] + H+ [extracellular] <=> 5-Amino-4-oxopentanoate [cytoplasm] + H+ [cytoplasm] | several | - | - | -
8-Amino-7-oxononanoate transport via proton symport | 8-Amino-7-oxononanoate [extracellular] + H+ [extracellular] <=> 8-Amino-7-oxononanoate [cytoplasm] + H+ [cytoplasm] | several | - | - | 10333520
L-arabinitol transport via passive diffusion | L-Arabinitol [extracellular] <=> L-Arabinitol [cytoplasm] | several | - | - | -
4-aminobutyrate transport in via proton symport | 4-Aminobutanoate [extracellular] + H+ [extracellular] <=> 4-Aminobutanoate [cytoplasm] + H+ [cytoplasm] | several | - | - | -
4-aminobutyrate transport in via proton symport | 4-Aminobutanoate [extracellular] + H+ [extracellular] <=> 4-Aminobutanoate [cytoplasm] + H+ [cytoplasm] | several | - | - | -
acetaldehyde transport | Acetaldehyde [extracellular] <=> Acetaldehyde [cytoplasm] | several | - | - | -
acetic ester transport (extracellular) | Acetic ester [cytoplasm] <=> Acetic ester [extracellular] | several | - | - | 10653746
acetate transport via proton symport | Acetate [extracellular] + H+ [extracellular] <=> Acetate [cytoplasm] + H+ [cytoplasm] | several | - | - | -
acetate transporter | Acetate [extracellular] <=> Acetate [cytoplasm] | several | - | - | 14968426
adenine transport in via proton symport | Adenine [extracellular] + H+ [extracellular] <=> Adenine [cytoplasm] + H+ [cytoplasm] | several | - | - | -
adenine transport in via proton symport | Adenine [extracellular] + H+ [extracellular] <=> Adenine [cytoplasm] + H+ [cytoplasm] | several | - | - | -
adenine transport in via proton symport | Adenine [extracellular] + H+ [extracellular] <=> Adenine [cytoplasm] + H+ [cytoplasm] | several | - | - | -
adenine transport in via proton symport | Adenine [extracellular] + H+ [extracellular] <=> Adenine [cytoplasm] + H+ [cytoplasm] | several | - | - | -
adenosine transport in via proton symport | Adenosine [extracellular] + H+ [extracellular] <=> Adenosine [cytoplasm] + H+ [cytoplasm] | several | - | - | 10827169
L-alanine transport via proton symport | L-Alanine [extracellular] + H+ [extracellular] <=> L-Alanine [cytoplasm] + H+ [cytoplasm] | several | - | - | -
L-alanine transport via proton symport | L-Alanine [extracellular] + H+ [extracellular] <=> L-Alanine [cytoplasm] + H+ [cytoplasm] | several | - | - | -
L-alanine transport via proton symport | L-Alanine [extracellular] + H+ [extracellular] <=> L-Alanine [cytoplasm] + H+ [cytoplasm] | several | - | - | -
L-alanine transport via proton symport | L-Alanine [extracellular] + H+ [extracellular] <=> L-Alanine [cytoplasm] + H+ [cytoplasm] | several | - | - | -
L-alanine transport via proton symport | L-Alanine [extracellular] + H+ [extracellular] <=> L-Alanine [cytoplasm] + H+ [cytoplasm] | several | - | - | -
allantoin uniport | Allantoin [extracellular] <=> Allantoin [cytoplasm] | several | - | - | -
allantoate uniport | Allantoate [extracellular] <=> Allantoate [cytoplasm] | several | - | - | -
S-adenosyl-L-methionine transport in via proton symport | S-Adenosyl-L-methionine [extracellular] + H+ [extracellular] <=> S-Adenosyl-L-methionine [cytoplasm] + H+ [cytoplasm] | several | - | - | -
D-arabinose transport | D-Arabinose [extracellular] <=> D-Arabinose [cytoplasm] | several | - | - | -
L-arabinoase extracellular transport | L-Arabinose [extracellular] <=> L-Arabinose [cytoplasm] | several | - | - | -
L-arganine transport via proton symport | L-Arginine [extracellular] + H+ [extracellular] <=> L-Arginine [cytoplasm] + H+ [cytoplasm] | several | - | - | -
L-arganine transport via proton symport | L-Arginine [extracellular] + H+ [extracellular] <=> L-Arginine [cytoplasm] + H+ [cytoplasm] | several | - | - | -
L-arganine transport via proton symport | L-Arginine [extracellular] + H+ [extracellular] <=> L-Arginine [cytoplasm] + H+ [cytoplasm] | several | - | - | -
L-asparagine transport via proton symport | L-Asparagine [extracellular] + H+ [extracellular] <=> L-Asparagine [cytoplasm] + H+ [cytoplasm] | several | - | - | -
L-asparagine transport via proton symport | L-Asparagine [extracellular] + H+ [extracellular] <=> L-Asparagine [cytoplasm] + H+ [cytoplasm] | several | - | - | -
L-asparagine transport via proton symport | L-Asparagine [extracellular] + H+ [extracellular] <=> L-Asparagine [cytoplasm] + H+ [cytoplasm] | several | - | - | -
L-asparagine transport via proton symport | L-Asparagine [extracellular] + H+ [extracellular] <=> L-Asparagine [cytoplasm] + H+ [cytoplasm] | several | - | - | -
L-aspartate transport via proton symport | L-Aspartate [extracellular] + H+ [extracellular] <=> L-Aspartate [cytoplasm] + H+ [cytoplasm] | several | - | - | -
L-aspartate transport via proton symport | L-Aspartate [extracellular] + H+ [extracellular] <=> L-Aspartate [cytoplasm] + H+ [cytoplasm] | several | - | - | -
L-aspartate transport via proton symport | L-Aspartate [extracellular] + H+ [extracellular] <=> L-Aspartate [cytoplasm] + H+ [cytoplasm] | several | - | - | -
ATPase, cytosolic | ATP [cytoplasm] + H2O [cytoplasm] <=> ADP [cytoplasm] + Phosphate [cytoplasm] + H+ [extracellular] | several | 3.6.3.6 | - | -
(R,R)-butanediol transport | (R,R)-2,3-Butanediol [cytoplasm] <=> (R,R)-2,3-Butanediol [extracellular] | several | - | - | 10938079
Biotin uptake | Biotin [extracellular] + H+ [extracellular] <=> Biotin [cytoplasm] + H+ [cytoplasm] | several | - | - | -
choline transport via proton symport | Choline [extracellular] + H+ [extracellular] <=> Choline [cytoplasm] + H+ [cytoplasm] | several | - | - | -
citrate transport via symport | Citrate [extracellular] + H+ [extracellular] <=> Citrate [cytoplasm] + H+ [cytoplasm] | several | - | - | -
CO2 transporter via diffusion | CO2 [extracellular] <=> CO2 [cytoplasm] | several | - | - | -
L-carnitine transport | L-Carnitine [extracellular] <=> L-Carnitine [cytoplasm] | several | - | - | -
cytosine transport in via proton symport | Cytosine [extracellular] + H+ [extracellular] <=> Cytosine [cytoplasm] + H+ [cytoplasm] | several | - | - | -
cytosine transport in via proton symport | Cytosine [extracellular] + H+ [extracellular] <=> Cytosine [cytoplasm] + H+ [cytoplasm] | several | - | - | -
cytosine transport in via proton symport | Cytosine [extracellular] + H+ [extracellular] <=> Cytosine [cytoplasm] + H+ [cytoplasm] | several | - | - | -
cytosine transport in via proton symport | Cytosine [extracellular] + H+ [extracellular] <=> Cytosine [cytoplasm] + H+ [cytoplasm] | several | - | - | -
L-cysteine transport via proton symport | L-Cysteine [extracellular] + H+ [extracellular] <=> L-Cysteine [cytoplasm] + H+ [cytoplasm] | several | - | - | -
L-cysteine transport via proton symport | L-Cysteine [extracellular] + H+ [extracellular] <=> L-Cysteine [cytoplasm] + H+ [cytoplasm] | several | - | - | -
L-cysteine transport via proton symport | L-Cysteine [extracellular] + H+ [extracellular] <=> L-Cysteine [cytoplasm] + H+ [cytoplasm] | several | - | - | -
L-cysteine transport via proton symport | L-Cysteine [extracellular] + H+ [extracellular] <=> L-Cysteine [cytoplasm] + H+ [cytoplasm] | several | - | - | -
L-cysteine transport via proton symport | L-Cysteine [extracellular] + H+ [extracellular] <=> L-Cysteine [cytoplasm] + H+ [cytoplasm] | several | - | - | -
L-cysteine transport via proton symport | L-Cysteine [extracellular] + H+ [extracellular] <=> L-Cysteine [cytoplasm] + H+ [cytoplasm] | several | - | - | -
cytidine transport in via proton symport | Cytidine [extracellular] + H+ [extracellular] <=> Cytidine [cytoplasm] + H+ [cytoplasm] | several | - | - | 10827170
D-lactate transport via proton symport | H+ [extracellular] + D-Lactate [extracellular] <=> H+ [cytoplasm] + D-Lactate [cytoplasm] | several | - | - | -
deoxyadenosine transport in via proton symport | Deoxyadenosine [extracellular] + H+ [extracellular] <=> Deoxyadenosine [cytoplasm] + H+ [cytoplasm] | several | - | - | -
7,8-Diaminononanoate transport via proton symport | 7,8-Diaminononanoate [extracellular] + H+ [extracellular] <=> 7,8-Diaminononanoate [cytoplasm] + H+ [cytoplasm] | several | - | - | -
deoxycytidine transport in via proton symport | Deoxycytidine [extracellular] + H+ [extracellular] <=> Deoxycytidine [cytoplasm] + H+ [cytoplasm] | several | - | - | -
deoxyguanosine transport in via proton symport | Deoxyguanosine [extracellular] + H+ [extracellular] <=> Deoxyguanosine [cytoplasm] + H+ [cytoplasm] | several | - | - | -
deoxyinosine transport in via proton symport | Deoxyinosine [extracellular] + H+ [extracellular] <=> Deoxyinosine [cytoplasm] + H+ [cytoplasm] | several | - | - | -
dTTP uniport | dTTP [extracellular] <=> dTTP [cytoplasm] | several | - | - | -
deoxyuridine transport in via proton symport | Deoxyuridine [extracellular] + H+ [extracellular] <=> Deoxyuridine [cytoplasm] + H+ [cytoplasm] | several | - | - | -
episterol transport | episterol [extracellular] <=> episterol [cytoplasm] | several | - | - | 12077145
episterol transport | episterol [extracellular] <=> episterol [cytoplasm] | several | - | - | 12077145
ergosterol transport | Ergosterol [extracellular] <=> Ergosterol [cytoplasm] | several | - | - | 12077145
ergosterol transport | Ergosterol [extracellular] <=> Ergosterol [cytoplasm] | several | - | - | 12077145
ethanolamine transport via diffusion (extracellular) | Ethanolamine [extracellular] <=> Ethanolamine [cytoplasm] | several | - | - | 15201274
ethanol transport | Ethanol [extracellular] <=> Ethanol [cytoplasm] | several | - | - | -
iron (II) transport | Fe2+ [extracellular] <=> Fe2+ [cytoplasm] | several | - | - | 9115232
fecosterol transport | fecosterol [extracellular] <=> fecosterol [cytoplasm] | several | - | - | 12077145
fecosterol transport | fecosterol [extracellular] <=> fecosterol [cytoplasm] | several | - | - | 12077145
formate transport via diffusion | Formate [extracellular] <=> Formate [cytoplasm] | several | - | - | -
D-fructose transport in via proton symport | D-Fructose [extracellular] + H+ [extracellular] <=> D-Fructose [cytoplasm] + H+ [cytoplasm] | several | - | - | -
D-fructose transport in via proton symport | D-Fructose [extracellular] + H+ [extracellular] <=> D-Fructose [cytoplasm] + H+ [cytoplasm] | several | - | - | -
D-fructose transport in via proton symport | D-Fructose [extracellular] + H+ [extracellular] <=> D-Fructose [cytoplasm] + H+ [cytoplasm] | several | - | - | -
D-fructose transport in via proton symport | D-Fructose [extracellular] + H+ [extracellular] <=> D-Fructose [cytoplasm] + H+ [cytoplasm] | several | - | - | -
D-fructose transport in via proton symport | D-Fructose [extracellular] + H+ [extracellular] <=> D-Fructose [cytoplasm] + H+ [cytoplasm] | several | - | - | -
D-fructose transport in via proton symport | D-Fructose [extracellular] + H+ [extracellular] <=> D-Fructose [cytoplasm] + H+ [cytoplasm] | several | - | - | -
D-fructose transport in via proton symport | D-Fructose [extracellular] + H+ [extracellular] <=> D-Fructose [cytoplasm] + H+ [cytoplasm] | several | - | - | -
D-fructose transport in via proton symport | D-Fructose [extracellular] + H+ [extracellular] <=> D-Fructose [cytoplasm] + H+ [cytoplasm] | several | - | - | -
D-fructose transport in via proton symport | D-Fructose [extracellular] + H+ [extracellular] <=> D-Fructose [cytoplasm] + H+ [cytoplasm] | several | - | - | -
D-fructose transport in via proton symport | D-Fructose [extracellular] + H+ [extracellular] <=> D-Fructose [cytoplasm] + H+ [cytoplasm] | several | - | - | -
D-fructose transport in via proton symport | D-Fructose [extracellular] + H+ [extracellular] <=> D-Fructose [cytoplasm] + H+ [cytoplasm] | several | - | - | -
D-fructose transport in via proton symport | D-Fructose [extracellular] + H+ [extracellular] <=> D-Fructose [cytoplasm] + H+ [cytoplasm] | several | - | - | -
D-fructose transport in via proton symport | D-Fructose [extracellular] + H+ [extracellular] <=> D-Fructose [cytoplasm] + H+ [cytoplasm] | several | - | - | -
D-fructose transport in via proton symport | D-Fructose [extracellular] + H+ [extracellular] <=> D-Fructose [cytoplasm] + H+ [cytoplasm] | several | - | - | -
D-fructose transport in via proton symport | D-Fructose [extracellular] + H+ [extracellular] <=> D-Fructose [cytoplasm] + H+ [cytoplasm] | several | - | - | -
fumarate transport via symport | Fumarate [extracellular] + H+ [extracellular] <=> Fumarate [cytoplasm] + H+ [cytoplasm] | several | - | - | -
glycero-3-phosphocholine transport (extracellular to cytosol) | sn-Glycero-3-phosphocholine [extracellular] <=> sn-Glycero-3-phosphocholine [cytoplasm] | several | - | - | 15145930
glycero-3-phospho-1-inositol transport (extracellular to cytosol) | sn-Glycero-3-phospho-1-inositol [extracellular] <=> sn-Glycero-3-phospho-1-inositol [cytoplasm] | several | - | - | 15145930
D-galactose transport in via proton symport | D-Galactose [extracellular] + H+ [extracellular] <=> D-Galactose [cytoplasm] + H+ [cytoplasm] | several | - | - | -
D-galactose transport in via proton symport | D-Galactose [extracellular] + H+ [extracellular] <=> D-Galactose [cytoplasm] + H+ [cytoplasm] | several | - | - | -
D-galactose transport in via proton symport | D-Galactose [extracellular] + H+ [extracellular] <=> D-Galactose [cytoplasm] + H+ [cytoplasm] | several | - | - | -
D-galactose transport in via proton symport | D-Galactose [extracellular] + H+ [extracellular] <=> D-Galactose [cytoplasm] + H+ [cytoplasm] | several | - | - | -
D-galactose transport in via proton symport | D-Galactose [extracellular] + H+ [extracellular] <=> D-Galactose [cytoplasm] + H+ [cytoplasm] | several | - | - | -
D-galactose transport in via proton symport | D-Galactose [extracellular] + H+ [extracellular] <=> D-Galactose [cytoplasm] + H+ [cytoplasm] | several | - | - | -
D-glucosamine 6-phosphate uniport | D-Glucosamine 6-phosphate [extracellular] <=> D-Glucosamine 6-phosphate [cytoplasm] | several | - | - | -
Glycoaldehydye transport | Glycolaldehyde [extracellular] <=> Glycolaldehyde [cytoplasm] | several | - | - | -
glucose transport (uniport) | D-Glucose [extracellular] <=> D-Glucose [cytoplasm] | several | - | - | -
glucose transport (uniport) | D-Glucose [extracellular] <=> D-Glucose [cytoplasm] | several | - | - | -
glucose transport (uniport) | D-Glucose [extracellular] <=> D-Glucose [cytoplasm] | several | - | - | -
glucose transport (uniport) | D-Glucose [extracellular] <=> D-Glucose [cytoplasm] | several | - | - | -
glucose transport (uniport) | D-Glucose [extracellular] <=> D-Glucose [cytoplasm] | several | - | - | -
glucose transport (uniport) | D-Glucose [extracellular] <=> D-Glucose [cytoplasm] | several | - | - | -
glucose transport (uniport) | D-Glucose [extracellular] <=> D-Glucose [cytoplasm] | several | - | - | -
glucose transport (uniport) | D-Glucose [extracellular] <=> D-Glucose [cytoplasm] | several | - | - | -
glucose transport (uniport) | D-Glucose [extracellular] <=> D-Glucose [cytoplasm] | several | - | - | -
glucose transport (uniport) | D-Glucose [extracellular] <=> D-Glucose [cytoplasm] | several | - | - | -
glucose transport (uniport) | D-Glucose [extracellular] <=> D-Glucose [cytoplasm] | several | - | - | -
glucose transport (uniport) | D-Glucose [extracellular] <=> D-Glucose [cytoplasm] | several | - | - | -
glucose transport (uniport) | D-Glucose [extracellular] <=> D-Glucose [cytoplasm] | several | - | - | -
glucose transport (uniport) | D-Glucose [extracellular] <=> D-Glucose [cytoplasm] | several | - | - | -
glucose transport (uniport) | D-Glucose [extracellular] <=> D-Glucose [cytoplasm] | several | - | - | -
glucose transport (uniport) | D-Glucose [extracellular] <=> D-Glucose [cytoplasm] | several | - | - | -
glucose transport (uniport) | D-Glucose [extracellular] <=> D-Glucose [cytoplasm] | several | - | - | -
L-glutamine transport via proton symport | L-Glutamine [extracellular] + H+ [extracellular] <=> L-Glutamine [cytoplasm] + H+ [cytoplasm] | several | - | - | -
L-glutamine transport via proton symport | L-Glutamine [extracellular] + H+ [extracellular] <=> L-Glutamine [cytoplasm] + H+ [cytoplasm] | several | - | - | -
L-glutamine transport via proton symport | L-Glutamine [extracellular] + H+ [extracellular] <=> L-Glutamine [cytoplasm] + H+ [cytoplasm] | several | - | - | -
L-glutamine transport via proton symport | L-Glutamine [extracellular] + H+ [extracellular] <=> L-Glutamine [cytoplasm] + H+ [cytoplasm] | several | - | - | -
L-glutamate transport via proton symport | L-Glutamate [extracellular] + H+ [extracellular] <=> L-Glutamate [cytoplasm] + H+ [cytoplasm] | several | - | - | -
L-glutamate transport via proton symport | L-Glutamate [extracellular] + H+ [extracellular] <=> L-Glutamate [cytoplasm] + H+ [cytoplasm] | several | - | - | -
L-glutamate transport via proton symport | L-Glutamate [extracellular] + H+ [extracellular] <=> L-Glutamate [cytoplasm] + H+ [cytoplasm] | several | - | - | -
L-glutamate transport via proton symport | L-Glutamate [extracellular] + H+ [extracellular] <=> L-Glutamate [cytoplasm] + H+ [cytoplasm] | several | - | - | -
glyoxylate transport | Glyoxylate [cytoplasm] <=> Glyoxylate [extracellular] | several | - | - | -
glycine transport via proton symport | Glycine [extracellular] + H+ [extracellular] <=> Glycine [cytoplasm] + H+ [cytoplasm] | several | - | - | -
glycine transport via proton symport | Glycine [extracellular] + H+ [extracellular] <=> Glycine [cytoplasm] + H+ [cytoplasm] | several | - | - | -
glycine transport via proton symport | Glycine [extracellular] + H+ [extracellular] <=> Glycine [cytoplasm] + H+ [cytoplasm] | several | - | - | -
glycine transport via proton symport | Glycine [extracellular] + H+ [extracellular] <=> Glycine [cytoplasm] + H+ [cytoplasm] | several | - | - | -
guanosine transport in via proton symport | Guanosine [extracellular] + H+ [extracellular] <=> Guanosine [cytoplasm] + H+ [cytoplasm] | several | - | - | -
oxidized glutathione uniport | Oxidized glutathione [extracellular] <=> Oxidized glutathione [cytoplasm] | several | - | - | -
glutathione transport | Reduced glutathione [extracellular] <=> Reduced glutathione [cytoplasm] | several | - | - | 10788431
guanine transport via proton symport | Guanine [extracellular] + H+ [extracellular] <=> Guanine [cytoplasm] + H+ [cytoplasm] | several | - | - | -
guanine transport via proton symport | Guanine [extracellular] + H+ [extracellular] <=> Guanine [cytoplasm] + H+ [cytoplasm] | several | - | - | -
guanine transport via proton symport | Guanine [extracellular] + H+ [extracellular] <=> Guanine [cytoplasm] + H+ [cytoplasm] | several | - | - | -
guanine transport via proton symport | Guanine [extracellular] + H+ [extracellular] <=> Guanine [cytoplasm] + H+ [cytoplasm] | several | - | - | -
H2O transport via diffusion | H2O [extracellular] <=> H2O [cytoplasm] | several | - | - | 9765289
Hexadecanoate (n-C16:0) transport in via uniport | Hexadecanoate (n-C16:0) [extracellular] <=> Hexadecanoate (n-C16:0) [cytoplasm] | several | - | - | -
hexadecenoate (n-C16:1) transport in via uniport | Hexadecenoate (n-C16:1) [extracellular] <=> Hexadecenoate (n-C16:1) [cytoplasm] | several | - | - | -
L-histidine transport via proton symport | H+ [extracellular] + L-Histidine [extracellular] <=> H+ [cytoplasm] + L-Histidine [cytoplasm] | several | - | - | -
L-histidine transport via proton symport | H+ [extracellular] + L-Histidine [extracellular] <=> H+ [cytoplasm] + L-Histidine [cytoplasm] | several | - | - | -
L-histidine transport via proton symport | H+ [extracellular] + L-Histidine [extracellular] <=> H+ [cytoplasm] + L-Histidine [cytoplasm] | several | - | - | -
L-histidine transport via proton symport | H+ [extracellular] + L-Histidine [extracellular] <=> H+ [cytoplasm] + L-Histidine [cytoplasm] | several | - | - | -
hypoxanthine transport via proton symport | H+ [extracellular] + Hypoxanthine [extracellular] <=> H+ [cytoplasm] + Hypoxanthine [cytoplasm] | several | - | - | -
Isoamyl acetate transport (extracellular) | isoamyl acetate [cytoplasm] <=> isoamyl acetate [extracellular] | several | - | - | 10653746
isoamyl alcohol transport (extracellular) | Isoamyl alcohol [cytoplasm] <=> Isoamyl alcohol [extracellular] | several | - | - | -
Isobutyl acetate transport (extracellular) | isobutyl acetate [cytoplasm] <=> isobutyl acetate [extracellular] | several | - | - | 10653746
isobutyl alcohol transport (extracellular) | isobutyl alcohol [cytoplasm] <=> isobutyl alcohol [extracellular] | several | - | - | -
Indoleacetaldehyde transport (extracellular) | Indole-3-acetaldehyde [cytoplasm] <=> Indole-3-acetaldehyde [extracellular] | several | - | - | -
L-isoleucine transport via proton symport | H+ [extracellular] + L-Isoleucine [extracellular] <=> H+ [cytoplasm] + L-Isoleucine [cytoplasm] | several | - | - | -
L-isoleucine transport via proton symport | H+ [extracellular] + L-Isoleucine [extracellular] <=> H+ [cytoplasm] + L-Isoleucine [cytoplasm] | several | - | - | -
L-isoleucine transport via proton symport | H+ [extracellular] + L-Isoleucine [extracellular] <=> H+ [cytoplasm] + L-Isoleucine [cytoplasm] | several | - | - | -

Subsystem: Transport, Extracellular